Chloroalkane and chloroalkene degradation in Fusobacterium periodonticum (metagenomic species pangenome msp_1783)
Subsystem of Gut microbiome atlas model msp_1783, a genome-scale metabolic model of Fusobacterium periodonticum (metagenomic species pangenome msp_1783). It holds 5 reactions.
The model file names no subsystems; reactions are grouped by the subsystem or pathway that their identifiers have in BiGG, VMH, KEGG or MetaCyc, so a group may be only a fragment of its pathway.

- H2O + NAD + 2-Chloroethanal -> NADH + 2 H+ + Chloroacetic acid in the cytosol. Chloroacetaldehyde:NAD+ oxidoreductase (EC 1.2.1.3), no gene assigned.
- NAD + trans-3-Chloro-2-propene-1-ol <-> NADH + H+ + 3-Chloroallyl aldehyde in the cytosol. trans-3-Chloro-2-propene-1-ol:NAD+ oxidoreductase (EC 1.1.1.1), no gene assigned.
- H2O + 3-Chloroallyl aldehyde -> 3 H+ + trans-3-Chloroacrylic acid in the cytosol. rxn03552 (EC 1.2.1.3), no gene assigned.
- NAD + cis-3-Chloro-2-propene-1-ol <-> NADH + H+ + cis-3-Chloroallyl aldehyde in the cytosol. cis-3-Chloro-2-propene-1-ol:NAD+ oxidoreductase (EC 1.1.1.1), no gene assigned.
- H2O + cis-3-Chloroallyl aldehyde -> 3 H+ + cis-3-Chloroacrylic acid in the cytosol. rxn06890 (EC 1.2.1.3), no gene assigned.